AGORA 1.03 Acinetobacter johnsonii SH046: Pyruvate metabolism
Organism: Acinetobacter johnsonii SH046
17 reactions and 21 genes.

1. aldehyde dehydrogenase (aminoacetaldehyde, nad[c]) (AACGLYDH)
   Aminoacetaldehyde + H2O + NAD+ <=> Glycine + 2 H+ + NADH  (cytosol)
   Genes: g.2448.peg.1441

2. acetaldehyde dehydrogenase (acetylating) (ACALD), EC 1.2.1.10
   acetaldehyde + CoA + NAD+ <=> Acetyl-CoA + H+ + NADH  (cytosol)

3. Acetyl-CoA:carbon-dioxide ligase (ADP-forming) (ACCOACL)
   Acetyl-CoA + Carboxybiotin-carboxyl-carrier protein => Holocarboxylase (biotin covalent bound to Lys residue of apoC) + Malonyl-CoA  (cytosol)
   Genes: g.2448.peg.2286 and g.2448.peg.202

4. phosphotransacetylase (PTAr), EC 2.3.1.8
   Acetyl-CoA + phosphate <=> Acetyl phosphate + CoA  (cytosol)
   Genes: g.2448.peg.1696

5. acetate kinase (ACKr), EC 2.7.2.1, 2.7.2.15
   acetate + ATP <=> Acetyl phosphate + ADP  (cytosol)
   Genes: g.2448.peg.1440

6. 2-Oxogluterate synthase (AKGS)
   CO2 + NADH + Succinyl-CoA => 2-Oxoglutarate + CoA + NAD+  (cytosol)
   Genes: 575586.4.peg.1085 or 575586.4.peg.1086 or 575586.4.peg.1087

7. alcohol dehydrogenase (glycerol) (ALCD19), EC 1.1.1.21, 1.1.1.72
   D-Glyceraldehyde + H+ + NADH <=> Glycerol + NAD+  (cytosol)
   Genes: g.2448.peg.2446 or g.2448.peg.3110 or g.2448.peg.1473 or g.2448.peg.1291 or g.2448.peg.670 or g.2448.peg.1718

8. L-Lactate dehydrogenase, irreversible (L_LACD)
   2 Ferricytochrome c + (S)-lactate => 2 Ferrocytochrome C + 2 H+ + pyruvate  (cytosol)
   Genes: g.2448.peg.2302 or g.2448.peg.1177

9. D-Lactate Dehydrogenase (LDH_D), EC 1.1.1.28
   (R)-lactate + NAD+ <=> H+ + NADH + pyruvate  (cytosol)
   Genes: g.2448.peg.2408 or g.2448.peg.2408

10. L-Lactate dehydrogenase (ubiquinone) (L_LACD2), EC 1.1.2.3
   (S)-lactate + Ubiquinone-8 => pyruvate + Ubiquinol-8  (cytosol)
   Genes: g.2448.peg.2302 or g.2448.peg.1177

11. L-Lactate dehydrogenase (menaquinone) (L_LACD3), EC 1.1.2.3
   (S)-lactate + Menaquinone 8 => Menaquinol 8 + pyruvate  (cytosol)
   Genes: g.2448.peg.2302 or g.2448.peg.1177

12. Malic Enzyme (NADP) (ME2), EC 1.1.1.40
   (S)-malate(2-) + NADP+ => CO2 + NADPH + pyruvate  (cytosol)
   Genes: g.2448.peg.2031

13. phosphoenolpyruvate carboxylase (PPC), EC 4.1.1.31
   CO2 + H2O + Phosphoenolpyruvate => H+ + Oxaloacetate + phosphate  (cytosol)
   Genes: g.2448.peg.1911

14. D-Lactate dehydrogenase irreversible (D_LACD)
   2 Ferricytochrome c + (R)-lactate => 2 Ferrocytochrome C + 2 H+ + pyruvate  (cytosol)
   Genes: g.2448.peg.2408

15. Hydroxyacylglutathione Hydrolase (GLYOX), EC 3.1.2.6
   H2O + (R)-S-lactoylglutathionate(1-) => Reduced glutathione + H+ + (R)-lactate  (cytosol)
   Genes: g.2448.peg.127

16. Lactoylglutathione Lyase (LGTHL), EC 4.4.1.5
   Reduced glutathione + methylglyoxal => (R)-S-lactoylglutathionate(1-)  (cytosol)
   Genes: g.2448.peg.1557

17. D-lactate dehydrogenase (LDH_D2)
   (R)-lactate + Ubiquinone-8 => pyruvate + Ubiquinol-8  (cytosol)
   Genes: g.2448.peg.2408